Francisella_tularensis_subsp._tularensis_Schu_4_SEED_model (yw595/SEED): Methylglyoxal Metabolism
Organism: Francisella tularensis subsp. tularensis SCHU S4
3 reactions and 3 genes.

1. (R)-S-Lactoylglutathione methylglyoxal-lyase (isomerizing), EC 4.4.1.5
   (R)-S-Lactoylglutathione ⇌ GSH + 2-Oxopropanal  (cytosol)
   Genes: peg.1329

2. (S)-lactaldehyde:NAD+ oxidoreductase, EC 1.2.1.22
   H2O + NAD + L-Lactaldehyde ⇌ NADH + 2 H+ + L-Lactate  (cytosol)
   Genes: peg.59

3. S-(2-Hydroxyacyl)glutathione hydrolase, EC 3.1.2.6
   H2O + (R)-S-Lactoylglutathione → GSH + H+ + D-Lactate  (cytosol)
   Genes: peg.1348